model_spneumoniaeR6 (BioSystemsUM/biomeneco): Pentose phosphate pathway
Organism: an organism or community that the file does not name
16 reactions and 19 genes.

1. 2-Deoxy-D-ribose1-phosphate<=>2-Deoxy-D-ribose5-phosphate, EC 5.4.2.7
   2-Deoxy-D-ribose 1-phosphate ⇌ 2-Deoxy-D-ribose 5-phosphate  (inlasmic)
   Genes: deoB

2. 2-Deoxy-D-ribose5-phosphate<=>D-Glyceraldehyde3-phosphate+Acetaldehyde, EC 4.1.2.4
   2-Deoxy-D-ribose 5-phosphate ⇌ D-Glyceraldehyde 3-phosphate + Acetaldehyde  (inlasmic)
   Genes: deoC

3. beta-D-Fructose1,6-bisphosphate<=>Glyceronephosphate+D-Glyceraldehyde3-phosphate, EC 4.1.2.13
   beta-D-Fructose 1,6-bisphosphate ⇌ D-Glyceraldehyde 3-phosphate + Glycerone phosphate  (inlasmic)
   Genes: fba

4. D-Ribose5-phosphate+D-Xylulose5-phosphate<=>Sedoheptulose7-phosphate+D-Glyceraldehyde3-phosphate, EC 2.2.1.1
   D-Xylulose 5-phosphate + D-Ribose 5-phosphate ⇌ D-Glyceraldehyde 3-phosphate + Sedoheptulose 7-phosphate  (inlasmic)
   Genes: tktN or tktA or tktC

5. beta-D-Fructose6-phosphate+D-Glyceraldehyde3-phosphate<=>D-Erythrose4-phosphate+D-Xylulose5-phosphate, EC 2.2.1.1
   D-Glyceraldehyde 3-phosphate + beta-D-Fructose 6-phosphate ⇌ D-Erythrose 4-phosphate + D-Xylulose 5-phosphate  (inlasmic)
   Genes: tktN

6. D-Ribulose5-phosphate<=>D-Xylulose5-phosphate, EC 5.1.3.1
   D-Ribulose 5-phosphate ⇌ D-Xylulose 5-phosphate  (inlasmic)
   Genes: rpe

7. Sedoheptulose7-phosphate+D-Glyceraldehyde3-phosphate<=>D-Erythrose4-phosphate+beta-D-Fructose6-phosphate, EC 2.2.1.2
   D-Glyceraldehyde 3-phosphate + Sedoheptulose 7-phosphate ⇌ D-Erythrose 4-phosphate + beta-D-Fructose 6-phosphate  (inlasmic)
   Genes: talC

8. ATP+beta-D-Fructose6-phosphate=>ADP+beta-D-Fructose1,6-bisphosphate, EC 2.7.1.11
   beta-D-Fructose 6-phosphate + ATP → ADP + beta-D-Fructose 1,6-bisphosphate  (inlasmic)
   Genes: pfkA or fruB or lacC

9. alpha-D-Glucose6-phosphate<=>beta-D-Fructose6-phosphate, EC 5.3.1.9
   alpha-D-Glucose 6-phosphate ⇌ beta-D-Fructose 6-phosphate  (inlasmic)
   Genes: pgi

10. alpha-D-Glucose6-phosphate<=>beta-D-Glucose6-phosphate, EC 5.1.3.15, 5.3.1.9
   alpha-D-Glucose 6-phosphate ⇌ beta-D-Glucose 6-phosphate  (inlasmic)
   Genes: pgi

11. beta-D-Glucose6-phosphate+NADP+=>D-Glucono-1,5-lactone6-phosphate+NADPH+H+, EC 1.1.1.49
   NADP+ + beta-D-Glucose 6-phosphate → H+ + D-Glucono-1,5-lactone 6-phosphate + NADPH  (inlasmic)
   Genes: zwf

12. D-Glucono-1,5-lactone6-phosphate+H2O=>6-Phospho-D-gluconate, EC 3.1.1.31
   H2O + D-Glucono-1,5-lactone 6-phosphate → 6-Phospho-D-gluconate  (inlasmic)
   Genes: spr1358

13. 6-Phospho-D-gluconate+NADP+=>D-Ribulose5-phosphate+CO2+NADPH+H+, EC 1.1.1.44
   NADP+ + 6-Phospho-D-gluconate → D-Ribulose 5-phosphate + H+ + NADPH + CO2  (inlasmic)
   Genes: gnd

14. D-Ribulose5-phosphate<=>D-Ribose5-phosphate
   D-Ribulose 5-phosphate ⇌ D-Ribose 5-phosphate  (inlasmic)
   Genes: spr0731

15. ATP+D-Ribose5-phosphate=>AMP+5-Phospho-alpha-D-ribose1-diphosphate, EC 2.7.6.1
   ATP + D-Ribose 5-phosphate → 5-Phospho-alpha-D-ribose 1-diphosphate + AMP  (inlasmic)
   Genes: prsA or prs

16. D-Ribose5-phosphate<=>alpha-D-Ribose1-phosphate, EC 5.4.2.2, 5.4.2.7
   D-Ribose 5-phosphate ⇌ alpha-D-Ribose 1-phosphate  (inlasmic)
   Genes: pgm or deoB